Pathway: 2-Oxocarboxylic acid metabolism - Rhodospirillum rubrum F11
KEGG pathway rrf01210
Organism: Rhodospirillum rubrum F11 (Prokaryotes > Bacteria > Alphaproteobacteria > Rhodospirillum)
Projected from a reference pathway through KEGG orthologs, so not all of it need apply to this organism.
Class: Pathway map

2-Oxocarboxylic acids, also called 2-oxo acids and alpha-keto acids, are the most elementary set of metabolites that includes pyruvate (2-oxopropanoate), 2-oxobutanoate, oxaloacetate (2-oxosuccinate) and 2-oxoglutarate. This diagram illustrates the architecture of chain extension and modification reaction modules for 2-oxocarboxylic acids. The chain extension module RM001 is a tricarboxylic pathway where acetyl-CoA derived carbon is used to extend the chain length by one. The chain modification modules RM002 (including RM032) and RM033, together with a reductive amination step (RC00006 or RC00036), generate basic and branched-chain amino acids, respectively. The modification module RM030 is used in the biosynthesis of glucosinolates, a class of plant secondary metabolites, for conversion to oxime followed by addition of thio-glucose moiety. Furthermore, the chain extension from 2-oxoadipate to 2-oxosuberate is followed by coenzyme B biosynthesis in methonogenic archaea.

Valine/isoleucine biosynthesis, pyruvate => valine / 2-oxobutanoate => isoleucine (module M00019, complete in this genome):
1) Pyruvate => (S)-2-Acetolactate. (S)-2-Acetolactate + CO2 <=> 2 Pyruvate (R00226, EC 2.2.1.6). Catalysed by acetolactate synthase I/II/III large subunit: F11_01435, F11_02400; acetolactate synthase I/III small subunit: F11_02405.
2) (S)-2-Acetolactate <=> 3-Hydroxy-3-methyl-2-oxobutanoic acid (R05071, EC 1.1.1.86). Catalysed by ketol-acid reductoisomerase: F11_02410.
3) 3-Hydroxy-3-methyl-2-oxobutanoic acid => (R)-2,3-Dihydroxy-3-methylbutanoate. (R)-2,3-Dihydroxy-3-methylbutanoate + NADP+ <=> 3-Hydroxy-3-methyl-2-oxobutanoic acid + NADPH + H+ (R04440, EC 1.1.1.86). Catalysed by ketol-acid reductoisomerase: F11_02410.
* Alternative to steps 2-3: (S)-2-Acetolactate => (R)-2,3-Dihydroxy-3-methylbutanoate. (R)-2,3-Dihydroxy-3-methylbutanoate + NADP+ <=> (S)-2-Acetolactate + NADPH + H+ (R04439, EC 1.1.1.86). Catalysed by ketol-acid reductoisomerase: F11_02410.
4) (R)-2,3-Dihydroxy-3-methylbutanoate => 3-Methyl-2-oxobutanoic acid. (R)-2,3-Dihydroxy-3-methylbutanoate <=> 3-Methyl-2-oxobutanoic acid + H2O (R04441, EC 4.2.1.9). Catalysed by dihydroxy-acid dehydratase: F11_09190.
5) 3-Methyl-2-oxobutanoic acid <=> L-Valine. L-Valine + 2-Oxoglutarate <=> 3-Methyl-2-oxobutanoic acid + L-Glutamate (R01214, EC 2.6.1.42). Catalysed by branched-chain amino acid aminotransferase: F11_01515, F11_02605, F11_05830, F11_11440.
6) New starting compound: 2-Oxobutanoate => (S)-2-Aceto-2-hydroxybutanoate. Pyruvate + 2-Oxobutanoate <=> (S)-2-Aceto-2-hydroxybutanoate + CO2 (R08648, EC 2.2.1.6). Catalysed by acetolactate synthase I/II/III large subunit: F11_01435, F11_02400; acetolactate synthase I/III small subunit: F11_02405.
7) (S)-2-Aceto-2-hydroxybutanoate <=> (R)-3-Hydroxy-3-methyl-2-oxopentanoate (R05069, EC 1.1.1.86). Catalysed by ketol-acid reductoisomerase: F11_02410.
8) (R)-3-Hydroxy-3-methyl-2-oxopentanoate => (R)-2,3-Dihydroxy-3-methylpentanoate. (R)-2,3-Dihydroxy-3-methylpentanoate + NADP+ <=> (R)-3-Hydroxy-3-methyl-2-oxopentanoate + NADPH + H+ (R05068, EC 1.1.1.86). Catalysed by ketol-acid reductoisomerase: F11_02410.
9) (R)-2,3-Dihydroxy-3-methylpentanoate => (S)-3-Methyl-2-oxopentanoic acid. (R)-2,3-Dihydroxy-3-methylpentanoate <=> (S)-3-Methyl-2-oxopentanoic acid + H2O (R05070, EC 4.2.1.9). Catalysed by dihydroxy-acid dehydratase: F11_09190.
10) (S)-3-Methyl-2-oxopentanoic acid <=> L-Isoleucine. L-Isoleucine + 2-Oxoglutarate <=> (S)-3-Methyl-2-oxopentanoic acid + L-Glutamate (R02199, EC 2.6.1.42). Catalysed by branched-chain amino acid aminotransferase: F11_01515, F11_02605, F11_05830, F11_11440.

Citrate cycle, first carbon oxidation, oxaloacetate => 2-oxoglutarate (module M00010, complete in this genome):
1) Oxaloacetate + Acetyl-CoA => Citrate. Citrate + CoA <=> Acetyl-CoA + H2O + Oxaloacetate (R00351, EC 2.3.3.1, 2.3.3.5). Catalysed by citrate synthase: F11_08255; 2-methylcitrate synthase: F11_11925.
2) Citrate => Isocitrate. Citrate <=> cis-Aconitate + H2O (R01325, EC 4.2.1.3). Catalysed by aconitate hydratase: F11_17980. Then: Isocitrate <=> cis-Aconitate + H2O (R01900, EC 4.2.1.3). Catalysed by aconitate hydratase: F11_17980. Alternatively: Citrate <=> Isocitrate (R01324, EC 4.2.1.3). Catalysed by aconitate hydratase: F11_17980.
3) Isocitrate => 2-Oxoglutarate. Isocitrate + NADP+ <=> Oxalosuccinate + NADPH + H+ (R01899, EC 1.1.1.42). Catalysed by isocitrate dehydrogenase: F11_01815. Then: Oxalosuccinate <=> 2-Oxoglutarate + CO2 (R00268, EC 1.1.1.42). Catalysed by isocitrate dehydrogenase: F11_01815. Alternatively: Isocitrate + NADP+ <=> 2-Oxoglutarate + CO2 + NADPH + H+ (R00267, EC 1.1.1.42). Catalysed by isocitrate dehydrogenase: F11_01815.

Ornithine biosynthesis, glutamate => ornithine (module M00028, complete in this genome):
1) L-Glutamate => N-Acetyl-L-glutamate. Acetyl-CoA + L-Glutamate <=> CoA + N-Acetyl-L-glutamate (R00259, EC 2.3.1.1). Catalysed by glutamate N-acetyltransferase / amino-acid N-acetyltransferase: F11_02015.
2) N-Acetyl-L-glutamate => N-Acetyl-L-glutamate 5-phosphate. ATP + N-Acetyl-L-glutamate <=> ADP + N-Acetyl-L-glutamate 5-phosphate (R02649, EC 2.7.2.8). Catalysed by acetylglutamate kinase: F11_17125.
3) N-Acetyl-L-glutamate 5-phosphate => N-Acetyl-L-glutamate 5-semialdehyde. N-Acetyl-L-glutamate 5-semialdehyde + Orthophosphate + NADP+ <=> N-Acetyl-L-glutamate 5-phosphate + NADPH + H+ (R03443, EC 1.2.1.38). Catalysed by N-acetyl-gamma-glutamyl-phosphate reductase: argC (F11_12440).
4) N-Acetyl-L-glutamate 5-semialdehyde => N-Acetylornithine. N-Acetylornithine + 2-Oxoglutarate <=> N-Acetyl-L-glutamate 5-semialdehyde + L-Glutamate (R02283, EC 2.6.1.11). Catalysed by acetylornithine/N-succinyldiaminopimelate aminotransferase: F11_00880, F11_05915, F11_16790.
5) N-Acetylornithine => L-Ornithine. N-Acetylornithine + L-Glutamate <=> L-Ornithine + N-Acetyl-L-glutamate (R02282, EC 2.3.1.35). Catalysed by glutamate N-acetyltransferase / amino-acid N-acetyltransferase: F11_02015.

Leucine biosynthesis, 2-oxoisovalerate => 2-oxoisocaproate (module M00432, complete in this genome):
1) 3-Methyl-2-oxobutanoic acid + Acetyl-CoA => alpha-Isopropylmalate. alpha-Isopropylmalate + CoA <=> Acetyl-CoA + 3-Methyl-2-oxobutanoic acid + H2O (R01213, EC 2.3.3.13). Catalysed by 2-isopropylmalate synthase: F11_03560, F11_07550, F11_09910.
2) alpha-Isopropylmalate => (2R,3S)-3-Isopropylmalate. alpha-Isopropylmalate <=> 2-Isopropylmaleate + H2O (R03968, EC 4.2.1.33). Catalysed by 3-isopropylmalate/(R)-2-methylmalate dehydratase large subunit: F11_06160; 3-isopropylmalate/(R)-2-methylmalate dehydratase small subunit: leuD (F11_06165). Then: (2R,3S)-3-Isopropylmalate <=> 2-Isopropylmaleate + H2O (R04001, EC 4.2.1.33). Catalysed by 3-isopropylmalate/(R)-2-methylmalate dehydratase large subunit: F11_06160; 3-isopropylmalate/(R)-2-methylmalate dehydratase small subunit: leuD.
3) (2R,3S)-3-Isopropylmalate => 4-Methyl-2-oxopentanoate. (2R,3S)-3-Isopropylmalate + NAD+ <=> (2S)-2-Isopropyl-3-oxosuccinate + NADH + H+ (R04426, EC 1.1.1.85). Catalysed by 3-isopropylmalate dehydrogenase: F11_06170. Then: 4-Methyl-2-oxopentanoate + CO2 <=> (2S)-2-Isopropyl-3-oxosuccinate (R01652). Non-enzymatic.

Pyruvate oxidation, pyruvate => acetyl-CoA (module M00307, complete in this genome):
1) Pyruvate + Thiamin diphosphate => 2-(alpha-Hydroxyethyl)thiamine diphosphate. Pyruvate + Thiamin diphosphate <=> 2-(alpha-Hydroxyethyl)thiamine diphosphate + CO2 (R00014, EC 1.2.4.1, 2.2.1.6). Catalysed by pyruvate dehydrogenase E1 component subunit alpha: F11_09665; pyruvate dehydrogenase E1 component subunit beta: F11_09660; acetolactate synthase I/II/III large subunit: F11_01435, F11_02400; acetolactate synthase I/III small subunit: F11_02405.
2) 2-(alpha-Hydroxyethyl)thiamine diphosphate + Enzyme N6-(lipoyl)lysine <=> [Dihydrolipoyllysine-residue acetyltransferase] S-acetyldihydrolipoyllysine + Thiamin diphosphate (R03270, EC 1.2.4.1). Catalysed by pyruvate dehydrogenase E1 component subunit alpha: F11_09665; pyruvate dehydrogenase E1 component subunit beta: F11_09660.
3) [Dihydrolipoyllysine-residue acetyltransferase] S-acetyldihydrolipoyllysine => Acetyl-CoA + Enzyme N6-(dihydrolipoyl)lysine. Acetyl-CoA + Enzyme N6-(dihydrolipoyl)lysine <=> CoA + [Dihydrolipoyllysine-residue acetyltransferase] S-acetyldihydrolipoyllysine (R02569, EC 2.3.1.12). Catalysed by pyruvate dehydrogenase E2 component (dihydrolipoyllysine-residue acetyltransferase): F11_09655.
* Alternative to steps 1-3: Pyruvate => Acetyl-CoA. Pyruvate + CoA + NAD+ <=> Acetyl-CoA + CO2 + NADH + H+ (R00209, EC 1.2.1.104). Catalysed by pyruvate dehydrogenase E1 component subunit alpha: F11_09665; pyruvate dehydrogenase E1 component subunit beta: F11_09660; dihydrolipoyl dehydrogenase: F11_06290, F11_09650; pyruvate dehydrogenase E2 component (dihydrolipoyllysine-residue acetyltransferase): F11_09655. Alternatively: 2 Reduced ferredoxin + Acetyl-CoA + CO2 + 2 H+ <=> 2 Oxidized ferredoxin + Pyruvate + CoA (R01196, EC 1.2.7.1, 1.2.7.11). Catalysed by 2-oxoglutarate/2-oxoacid ferredoxin oxidoreductase subunit alpha: F11_13975; 2-oxoglutarate/2-oxoacid ferredoxin oxidoreductase subunit beta: F11_13980; pyruvate-ferredoxin/flavodoxin oxidoreductase: F11_12325. Alternatively: Pyruvate + CoA + Oxidized flavodoxin <=> Acetyl-CoA + CO2 + Reduced flavodoxin (R10866, EC 1.2.8.1). Catalysed by pyruvate-ferredoxin/flavodoxin oxidoreductase: F11_12325.
4) Enzyme N6-(dihydrolipoyl)lysine => Enzyme N6-(lipoyl)lysine. Enzyme N6-(dihydrolipoyl)lysine + NAD+ <=> Enzyme N6-(lipoyl)lysine + NADH + H+ (R07618, EC 1.8.1.4). Catalysed by dihydrolipoyl dehydrogenase: F11_06290, F11_09650.

Isoleucine biosynthesis, pyruvate => 2-oxobutanoate (module M00535, partly present):
1) Pyruvate => (R)-2-Methylmalate. Reaction R07399. No gene is listed for this step.
2) (R)-2-Methylmalate => 2-Methylmaleate. (R)-2-Methylmalate <=> 2-Methylmaleate + H2O (R03896, EC 4.2.1.35). Catalysed by 3-isopropylmalate/(R)-2-methylmalate dehydratase large subunit: F11_06160; 3-isopropylmalate/(R)-2-methylmalate dehydratase small subunit: leuD.
3) 2-Methylmaleate => D-erythro-3-Methylmalate. 2-Methylmaleate + H2O <=> D-erythro-3-Methylmalate (R03898, EC 4.2.1.35). Catalysed by 3-isopropylmalate/(R)-2-methylmalate dehydratase large subunit: F11_06160; 3-isopropylmalate/(R)-2-methylmalate dehydratase small subunit: leuD.
4) D-erythro-3-Methylmalate => 2-Oxobutanoate. 2-Oxobutanoate + CO2 + NADH + H+ <=> D-erythro-3-Methylmalate + NAD+ (R00994, EC 1.1.1.85). Catalysed by 3-isopropylmalate dehydrogenase: F11_06170.

Further reactions:
* L-Aspartate => 4-Phospho-L-aspartate. ATP + L-Aspartate <=> ADP + 4-Phospho-L-aspartate (R00480, EC 2.7.2.4). Catalysed by aspartate kinase: F11_03810.
* 4-Phospho-L-aspartate => L-Aspartate 4-semialdehyde. L-Aspartate 4-semialdehyde + Orthophosphate + NADP+ <=> 4-Phospho-L-aspartate + NADPH + H+ (R02291, EC 1.2.1.11). Catalysed by aspartate-semialdehyde dehydrogenase: F11_06195.
* Links 2-Oxoglutarate + L-Phenylalanine and L-Glutamate + Phenylpyruvate. L-Phenylalanine + 2-Oxoglutarate <=> Phenylpyruvate + L-Glutamate (R00694, EC 2.6.1.1). Catalysed by aspartate aminotransferase: F11_05855.
* Links 2-Oxoglutarate + L-Tyrosine and L-Glutamate + 3-(4-Hydroxyphenyl)pyruvate. L-Tyrosine + 2-Oxoglutarate <=> 3-(4-Hydroxyphenyl)pyruvate + L-Glutamate (R00734, EC 2.6.1.1). Catalysed by aspartate aminotransferase: F11_05855.
* 2-Oxoglutarate => Succinyl-CoA. 2 Reduced ferredoxin + Succinyl-CoA + CO2 + 2 H+ <=> 2 Oxidized ferredoxin + 2-Oxoglutarate + CoA (R01197, EC 1.2.7.11, 1.2.7.3). Catalysed by 2-oxoglutarate/2-oxoacid ferredoxin oxidoreductase subunit alpha: F11_13975; 2-oxoglutarate/2-oxoacid ferredoxin oxidoreductase subunit beta: F11_13980.
* 2-Oxoglutarate => Succinyl-CoA. 2-Oxoglutarate + CoA + NAD+ <=> Succinyl-CoA + CO2 + NADH + H+ (R08549, EC 1.2.1.105). Catalysed by 2-oxoglutarate dehydrogenase E1 component: sucA (F11_06280); dihydrolipoyl dehydrogenase: F11_06290, F11_09650; 2-oxoglutarate dehydrogenase E2 component (dihydrolipoamide succinyltransferase): F11_06285.
* 2-Oxoadipate => Glutaryl-CoA. 2-Oxoadipate + CoA + NAD+ <=> Glutaryl-CoA + CO2 + NADH + H+ (R01933, EC 1.2.1.-). Catalysed by dihydrolipoyl dehydrogenase: F11_06290, F11_09650; 2-oxoglutarate dehydrogenase E2 component (dihydrolipoamide succinyltransferase): F11_06285.
* 3-Methyl-2-oxobutanoic acid => 2-Methylpropanoyl-CoA. 3-Methyl-2-oxobutanoic acid + CoA + NAD+ <=> 2-Methylpropanoyl-CoA + CO2 + NADH + H+ (R01210, EC 1.2.1.25). Catalysed by dihydrolipoyl dehydrogenase: F11_06290, F11_09650.
* 2-Oxobutanoate <=> (S)-2-Aminobutanoate. (S)-2-Aminobutanoate + 2-Oxoglutarate <=> 2-Oxobutanoate + L-Glutamate (R10991, EC 2.6.1.42). Catalysed by branched-chain amino acid aminotransferase: F11_01515, F11_02605, F11_05830, F11_11440.
* (S)-3-Methyl-2-oxopentanoic acid => (S)-2-Methylbutanoyl-CoA. (S)-3-Methyl-2-oxopentanoic acid + CoA + NAD+ <=> (S)-2-Methylbutanoyl-CoA + CO2 + NADH + H+ (R03171, EC 1.2.1.25). Catalysed by dihydrolipoyl dehydrogenase: F11_06290, F11_09650.
* Oxaloacetate <=> L-Aspartate. L-Aspartate + 2-Oxoglutarate <=> Oxaloacetate + L-Glutamate (R00355, EC 2.6.1.1). Catalysed by aspartate aminotransferase: F11_05855.
* alpha-Isopropylmalate => (2R,3S)-3-Isopropylmalate. (2R,3S)-3-Isopropylmalate <=> alpha-Isopropylmalate (R10170, EC 4.2.1.33). Catalysed by 3-isopropylmalate/(R)-2-methylmalate dehydratase large subunit: F11_06160; 3-isopropylmalate/(R)-2-methylmalate dehydratase small subunit: leuD.
* (2R,3S)-3-Isopropylmalate => 4-Methyl-2-oxopentanoate. (2R,3S)-3-Isopropylmalate + NAD+ <=> 4-Methyl-2-oxopentanoate + CO2 + NADH + H+ (R10052, EC 1.1.1.85). Catalysed by 3-isopropylmalate dehydrogenase: F11_06170.
* 4-Methyl-2-oxopentanoate <=> L-Leucine. L-Leucine + 2-Oxoglutarate <=> 4-Methyl-2-oxopentanoate + L-Glutamate (R01090, EC 2.6.1.42). Catalysed by branched-chain amino acid aminotransferase: F11_01515, F11_02605, F11_05830, F11_11440.
* 4-Methyl-2-oxopentanoate => 3-Methylbutanoyl-CoA. 4-Methyl-2-oxopentanoate + CoA + NAD+ <=> 3-Methylbutanoyl-CoA + CO2 + NADH + H+ (R01651, EC 1.2.1.25). Catalysed by dihydrolipoyl dehydrogenase: F11_06290, F11_09650.
* 2-(2'-Methylthio)ethylmalic acid <=> 3-(2'-Methylthio)ethylmalic acid (R08620, EC 4.2.1.170). Catalysed by 3-isopropylmalate/(R)-2-methylmalate dehydratase large subunit: F11_06160.
* Links 2-Oxo-5-methylthiopentanoic acid and Homomethionine. 2-Oxo-5-methylthiopentanoic acid + L-Amino acid <=> Homomethionine + 2-Oxo acid (R08622, EC 2.6.1.-). Catalysed by branched-chain amino acid aminotransferase: F11_01515, F11_02605, F11_05830, F11_11440.
* 2-(3'-Methylthio)propylmalic acid <=> 3-(3'-Methylthio)propylmalic acid (R08624, EC 4.2.1.170). Catalysed by 3-isopropylmalate/(R)-2-methylmalate dehydratase large subunit: F11_06160.
* Links 2-Oxo-6-methylthiohexanoic acid and Dihomomethionine. 2-Oxo-6-methylthiohexanoic acid + L-Amino acid <=> Dihomomethionine + 2-Oxo acid (R08626, EC 2.6.1.-). Catalysed by branched-chain amino acid aminotransferase: F11_01515, F11_02605, F11_05830, F11_11440.
* 2-(4'-Methylthio)butylmalic acid <=> 3-(4'-Methylthio)butylmalic acid (R08628, EC 4.2.1.170). Catalysed by 3-isopropylmalate/(R)-2-methylmalate dehydratase large subunit: F11_06160.
* 2-(5'-Methylthio)pentylmalic acid <=> 3-(5'-Methylthio)pentylmalic acid (R08634, EC 4.2.1.170). Catalysed by 3-isopropylmalate/(R)-2-methylmalate dehydratase large subunit: F11_06160.
* 2-(6'-Methylthio)hexylmalic acid <=> 3-(6'-Methylthio)hexylmalic acid (R08641, EC 4.2.1.170). Catalysed by 3-isopropylmalate/(R)-2-methylmalate dehydratase large subunit: F11_06160.
* 2-(7'-Methylthio)heptylmalic acid <=> 3-(7'-Methylthio)heptylmalic acid (R08645, EC 4.2.1.170). Catalysed by 3-isopropylmalate/(R)-2-methylmalate dehydratase large subunit: F11_06160.

Modules complete in this genome:
* Valine/isoleucine biosynthesis, pyruvate => valine / 2-oxobutanoate => isoleucine (M00019)
* Ornithine biosynthesis, glutamate => ornithine (M00028)
* Citrate cycle, first carbon oxidation, oxaloacetate => 2-oxoglutarate (M00010)
* Citrate cycle, second carbon oxidation, 2-oxoglutarate => oxaloacetate (M00011)
* Leucine biosynthesis, 2-oxoisovalerate => 2-oxoisocaproate (M00432)
* Pyruvate oxidation, pyruvate => acetyl-CoA (M00307)
